JB_bin_30_pep (JianfengLiu1/Biohydrogen_GEMs_iMeta): Reactions with no subsystem
Organism: an organism or community that the file does not name
126 reactions and 12 genes.

- Dodecanoyl-CoA (n-C12:0CoA) + NAD+ => Trans-Dodec-2-enoyl-CoA + H+ + NADH in the cytosol. Acyl-CoA dehydrogenase (dodecanoyl-CoA), no gene assigned.
- 3'-Phosphoadenylylselenate + Reduced thioredoxin => 2 H+ + Adenosine 3',5'-bisphosphate + Selenite + Oxidized thioredoxin in the cytosol. Phosphoadenylyl selenate reductase  thioredoxin, encoded by JB_bin_30_GM000744.
- Chorismate + Ammonia => Anthranilate + H2O + Pyruvate in the cytosol. Anthranilate synthase (NH3), encoded by JB_bin_30_GM001167.
- 2 H+ + Pyruvate + Thiamine diphosphate => 2-(alpha-Hydroxyethyl)thiamine diphosphate + CO2 in the cytosol. Pyruvate acetaldehydetransferase (decarboxylating), encoded by JB_bin_30_GM001025.
- 2-(alpha-Hydroxyethyl)thiamine diphosphate + 2-Oxobutanoate => (S)-2-Aceto-2-hydroxybutanoate + H+ + Thiamine diphosphate in the cytosol. 2-aceto-2-hydroxybutanoate synthase, encoded by JB_bin_30_GM001025.
- 0.000223 10-Formyltetrahydrofolate + 0.513689 L-Alanine + 0.000223 S-Adenosyl-L-methionine + 0.295792 L-Arginine + 0.241055 L-Asparagine + 0.241055 L-Aspartate + 54.1248 ATP + 0.005205 Calcium + 0.005205 Chloride + 0.000576 CoA + 0.0001 Co2+ + 0.133508 CTP + 0.000709 Copper + 0.09158 L-Cysteine + 0.026166 DATP + 0.027017 DCTP + 0.027017 DGTP + 0.026166 DTTP + 0.000223 FAD + 0.006715 Fe2+ + 0.007808 Iron (Fe3+) + 0.26316 L-Glutamine + 0.26316 L-Glutamate + 0.612638 Glycine + 0.215096 GTP + 48.6015 H2O + 0.094738 L-Histidine + 0.290529 L-Isoleucine + 0.195193 Potassium + 0.450531 L-Leucine + 0.343161 L-Lysine + 0.153686 L-Methionine + 0.008675 Magnesium + 0.000223 5,10-Methylenetetrahydrofolate + 0.000691 Manganese + 0.0001 Menaquinol 8 + 0.001831 NAD+ + 0.000447 NADP+ + 0.185265 L-Phenylalanine + 0.221055 L-Proline + 0.000223 Pyridoxal 5'-phosphate + 0.000223 Riboflavin C17H20N4O6 + 0.215792 L-Serine + 0.004338 Sulfate + 0.000223 5,6,7,8-Tetrahydrofolate + 0.000223 Thiamine diphosphate + 0.253687 L-Threonine + 0.056843 L-Tryptophan + 0.137896 L-Tyrosine + 0.1 Undecaprenyl-diphospho-N-acetylmuramoyl-(N-acetylglucosamine)-L-ala-D-glu-meso-2,6-diaminopimeloyl-D-ala-D-ala + 0.144104 UTP + 0.423162 L-Valine + 0.000341 Zinc => 53.95 ADP + 53.95 H+ + 53.9457 Phosphate + 0.773903 Diphosphate in the cytosol. Biomass reaction, no gene assigned.
- 2-(alpha-Hydroxyethyl)thiamine diphosphate + Pyruvate => (S)-2-Acetolactate + H+ + Thiamine diphosphate in the cytosol. Acetolactate synthase, encoded by JB_bin_30_GM001025.
- 2 Hydrogen peroxide => 2 H2O + O2 in the periplasm. Catalase  periplasm, encoded by JB_bin_30_GM000184.
- 2 5 Diamino 6 hydroxy 4 5 phosphoribosylamino pyrimidine + H2O => 5-Amino-6-(5'-phosphoribosylamino)uracil + Ammonia in the cytosol. Diaminohydroxyphosphoribosylaminopyrimidine deaminase, encoded by JB_bin_30_GM001064.
- Flavodoxin (oxidized) - obsolete + H+ + NADPH => Flavodoxin (reduced) - obsolete + NADP+ in the cytosol. Flavodoxin reductase (NADPH) (EC 1.19.1.1), encoded by JB_bin_30_GM000166.
- ATP + L-Glutamate + Ammonia => ADP + L-Glutamine + Phosphate in the cytosol. Glutamine synthetase, encoded by JB_bin_30_GM001443.
- H+ + NADH + O2 => Hydrogen peroxide + NAD+ in the cytosol. NADH oxidase (EC 1.6.3.1, 1.6.3.3), encoded by JB_bin_30_GM001149.
- H+ + O-Succinylbenzoyl-CoA => 1,4-Dihydroxy-2-naphthoyl-CoA + H2O in the cytosol. Naphthoate synthase a, encoded by JB_bin_30_GM001233.
- 1,4-Dihydroxy-2-naphthoyl-CoA + H2O => CoA + 1,4-Dihydroxy-2-naphthoate + H+ in the cytosol. Naphthoate synthase b, no gene assigned.
- NAD+ + O-Phospho-4-hydroxy-L-threonine => 2-Amino-3-oxo-4-phosphonooxybutyrate + H+ + NADH in the cytosol. Pyrodoxine-5-phosphate synthase a, encoded by JB_bin_30_GM000351.
- 2-Amino-3-oxo-4-phosphonooxybutyrate + H+ => 3-Amino-2-oxopropyl phosphate + CO2 in the cytosol. Pyrodoxine-5-phosphate synthase b, no gene assigned.
- 3-Amino-2-oxopropyl phosphate + 1-deoxy-D-xylulose 5-phosphate <=> 2 H2O + H+ + Pyridoxine 5'-phosphate + Phosphate in the cytosol. Pyrodoxine-5-phosphate synthase c, encoded by JB_bin_30_GM000861.
- C'-(3-Indolyl)-glycerol 3-phosphate => Glyceraldehyde 3-phosphate + Indole in the cytosol. Tryptophan synthase, encoded by JB_bin_30_GM000244.
- Indole + L-Serine <=> H2O + L-Tryptophan in the cytosol. Tryptophan synthase, encoded by JB_bin_30_GM000244.
- 4-Methyl-2-oxopentanoate + L-Tyrosine <=> 3-(4-Hydroxyphenyl)pyruvate + L-Leucine in the cytosol. Aromatic amino acid aminotransferase tyrosine, no gene assigned.
- L-alanine-D-glutamate-meso-2,6-diaminoheptanedioate <=> in the extracellular space. L-alanine-D-glutamate-meso-2,6-diaminoheptanedioate exchange, no gene assigned.
- L-alanine-L-glutamate <=> in the extracellular space. L-alanine-L-glutamate exchange, no gene assigned.
- Alpha L Arabinan <=> in the extracellular space. Alpha L Arabinan exchange, no gene assigned.
- 3 hydroxy cis myristol 7 en <=> in the extracellular space. R  3 hydroxy cis myristol 7 en exchange, no gene assigned.
- 3 Hydroxytetradecanoic acid <=> in the extracellular space. R  3 Hydroxytetradecanoic acid exchange, no gene assigned.
- 4-aminobenzoate-glutamate <=> in the extracellular space. EX_abg4_e, no gene assigned.
- Acetate <=> in the extracellular space. Acetate exchange, no gene assigned.
- Acetoacetate <=> in the extracellular space. Acetoacetate exchange, no gene assigned.
- Acetaldehyde <=> in the extracellular space. Acetaldehyde exchange, no gene assigned.
- N-Acetyl-D-mannosamine <=> in the extracellular space. N-Acetyl-D-mannosamine exchange, no gene assigned.
- R Acetoin <=> in the extracellular space. EX actn R LPAREN e RPAREN, no gene assigned.
- Adenosine <=> in the extracellular space. Adenosine exchange, no gene assigned.
- D-Alanine <=> in the extracellular space. D-Alanine exchange, no gene assigned.
- L-Alanine <=> in the extracellular space. L-Alanine exchange, no gene assigned.
- D-Alanyl-D-alanine <=> in the extracellular space. D-Alanyl-D-alanine exchange, no gene assigned.
- L alaninylthreonine <=> in the extracellular space. L alaninylthreonine exchange, no gene assigned.
- N-Acetyl-D-glucosamine(anhydrous)N-Acetylmuramic acid <=> in the extracellular space. N-Acetyl-D-glucosamine(anhydrous)N-Acetylmuramic acid exchange, no gene assigned.
- L-Arabinose <=> in the extracellular space. L-Arabinose exchange, no gene assigned.
- Alpha-L-Arabinan (3 subunits) <=> in the extracellular space. Alpha-L-Arabinan (3 subunits) exchange, no gene assigned.
- L-Asparagine <=> in the extracellular space. L-Asparagine exchange, no gene assigned.
- L-Aspartate <=> in the extracellular space. L-Aspartate exchange, no gene assigned.
- Benzoate <=> in the extracellular space. Benzoate exchange, no gene assigned.
- Calcium <=> in the extracellular space. Calcium exchange (EC 3.6.3.8), no gene assigned.
- Methanethiol <=> in the extracellular space. EX ch4s LPAREN e RPAREN, no gene assigned.
- Citrate <=> in the extracellular space. Citrate exchange, no gene assigned.
- Chloride <=> in the extracellular space. Chloride exchange, no gene assigned.
- CO2 <=> in the extracellular space. CO2 exchange, no gene assigned.
- Carbon monoxide <=> in the extracellular space. EX co LPAREN e RPAREN, no gene assigned.
- Co2+ <=> in the extracellular space. Co2+ exchange, no gene assigned.
- Copper <=> in the extracellular space. Cu2+ exchange, no gene assigned.
- L-Cysteine <=> in the extracellular space. L-Cysteine exchange, no gene assigned.
- Cytidine <=> in the extracellular space. Cytidine exchange, no gene assigned.
- Deoxyadenosine <=> in the extracellular space. Deoxyadenosine exchange, no gene assigned.
- Decanoate (n-C10:0) <=> in the extracellular space. Decanoate (n-C10:0) exchange, no gene assigned.
- Deoxycytidine <=> in the extracellular space. Deoxycytidine exchange, no gene assigned.
- Dihydroxyacetone <=> in the extracellular space. Dihydroxyacetone exchange, no gene assigned.
- Deoxyuridine <=> in the extracellular space. Deoxyuridine exchange, no gene assigned.
- Formaldehyde <=> in the extracellular space. Formaldehyde exchange, no gene assigned.
- Fe2+ <=> in the extracellular space. Fe2+ exchange, no gene assigned.
- Iron (Fe3+) <=> in the extracellular space. Fe3+ exchange, no gene assigned.
- Fe(III)dicitrate <=> in the extracellular space. Fe(III)dicitrate exchange, no gene assigned.
- Ferrypyoverdine P putida KT2440 specific <=> in the extracellular space. Ferrypyoverdine  P putida KT2440 specific  exchange, no gene assigned.
- Folate <=> in the extracellular space. EX fol LPAREN e RPAREN, no gene assigned.
- Formate <=> in the extracellular space. Formate exchange, no gene assigned.
- D-Fructose <=> in the extracellular space. D-Fructose exchange, no gene assigned.
- Sn-Glycero-3-phosphoethanolamine <=> in the extracellular space. Sn-Glycero-3-phosphoethanolamine exchange, no gene assigned.
- Beta D-Galactose <=> in the extracellular space. Beta D-Galactose exchange, no gene assigned.
- D-Galactose <=> in the extracellular space. D-Galactose exchange, no gene assigned.
- Galactitol <=> in the extracellular space. Galactitol exchange, no gene assigned.
- D-Galacturonate <=> in the extracellular space. D-Galacturonate exchange, no gene assigned.
- Glycolaldehyde <=> in the extracellular space. Glycolaldehyde exchange, no gene assigned.
- D-Glucose <=> in the extracellular space. D-Glucose exchange, no gene assigned.
- D-Glucuronate <=> in the extracellular space. D-Glucuronate exchange, no gene assigned.
- L-Glutamine <=> in the extracellular space. L-Glutamine exchange, no gene assigned.
- L-Glutamate <=> in the extracellular space. L-Glutamate exchange, no gene assigned.
- Beta-1,3/1,4-glucan (Barley, n=4, Glc beta1->3,4 Glc) <=> in the extracellular space. Beta-1,3/1,4-glucan (Barley, n=4, Glc beta1->3,4 Glc) exchange, no gene assigned.
- Beta-1,3/1,4-glucan (Barley, n=6, Glc beta1->3,4 Glc) <=> in the extracellular space. Beta-1,3/1,4-glucan (Barley, n=6, Glc beta1->3,4 Glc) exchange, no gene assigned.
- Glycine <=> in the extracellular space. Glycine exchange, no gene assigned.
- Glycerol <=> in the extracellular space. Glycerol exchange, no gene assigned.
- Reduced glutathione <=> in the extracellular space. Reduced glutathione exchange, no gene assigned.
- Hydrogen peroxide <=> in the extracellular space. Hydrogen peroxide exchange, no gene assigned.
- H2O <=> in the extracellular space. H2O exchange, no gene assigned.
- Hydrogen sulfide <=> in the extracellular space. Hydrogen sulfide exchange, no gene assigned.
- H+ <=> in the extracellular space. H+ exchange, no gene assigned.
- Hexanoate (n-C6:0) <=> in the extracellular space. Hexanoate (n-C6:0) exchange, no gene assigned.
- Indole <=> in the extracellular space. Indole exchange, no gene assigned.
- Potassium <=> in the extracellular space. K+ exchange, no gene assigned.
- Lactose <=> in the extracellular space. Lactose exchange, no gene assigned.
- Laminaribiose <=> in the extracellular space. Laminaribiose exchange, no gene assigned.
- L-Lysine <=> in the extracellular space. L-Lysine exchange, no gene assigned.
- Maltoheptaose <=> in the extracellular space. EX malthp LPAREN e RPAREN, no gene assigned.
- Mannotetraose <=> in the extracellular space. Mannotetraose exchange, no gene assigned.
- Methanol <=> in the extracellular space. Methanol exchange, no gene assigned.
- D-Methionine <=> in the extracellular space. D-Methionine exchange, no gene assigned.
- L-Methionine <=> in the extracellular space. L-Methionine exchange, no gene assigned.
- L Methionine S oxide <=> in the extracellular space. L Methionine S oxide exchange, no gene assigned.
- Magnesium <=> in the extracellular space. Mg exchange, no gene assigned.
- Manganese <=> in the extracellular space. Mn2+ exchange, no gene assigned.
- Ammonium <=> in the extracellular space. Ammonia exchange, no gene assigned.
- O2 <=> in the extracellular space. O2 exchange, no gene assigned.
- Octanoate (n-C8:0) <=> in the extracellular space. Octanoate (n-C8:0) exchange, no gene assigned.
- Oxalate <=> in the extracellular space. Oxalate exchange, no gene assigned.
- Protoheme <=> in the extracellular space. Protoheme exchange, no gene assigned.
- Propanoyl phosphate <=> in the extracellular space. Propanoyl phosphate exchange, no gene assigned.
- Diphosphate <=> in the extracellular space. Diphosphate exchange, no gene assigned.
- L-Prolinylglycine <=> in the extracellular space. L-Prolinylglycine exchange, no gene assigned.
- Pyoverdine P putida specific <=> in the extracellular space. Pyoverdine  P putida specific  exchange, no gene assigned.
- D-Sorbitol <=> in the extracellular space. D-Sorbitol exchange, no gene assigned.
- Selenate <=> in the extracellular space. Selenate exchange, no gene assigned.
- Selenite <=> in the extracellular space. Selenite exchange, no gene assigned.
- Sulfite <=> in the extracellular space. Sulfite exchange, no gene assigned.
- Sulfate <=> in the extracellular space. Sulfate exchange, no gene assigned.
- Spermidine <=> in the extracellular space. Spermidine exchange, no gene assigned.
- D-Tagaturonate <=> in the extracellular space. EX_tagur_e, no gene assigned.
- Thiamin <=> in the extracellular space. Thiamin exchange, no gene assigned.
- Thymidine <=> in the extracellular space. Thymidine exchange, no gene assigned.
- L-Tyrosine <=> in the extracellular space. L-Tyrosine exchange, no gene assigned.
- UDP-N-acetyl-3-O-(1-carboxyvinyl)-D-glucosamine <=> in the extracellular space. EX_uaccg_e, no gene assigned.
- Undecaprenyl phosphate <=> in the extracellular space. Undecaprenyl phosphate exchange, no gene assigned.
- Uridine <=> in the extracellular space. Uridine exchange, no gene assigned.
- Xylotriose <=> in the extracellular space. Xylotriose exchange, no gene assigned.
- D-Xylose <=> in the extracellular space. D-Xylose exchange, no gene assigned.
- Xylan (4 backbone units, 1 glcur side chain) <=> in the extracellular space. Xylan (4 backbone units, 1 glcur side chain) exchange, no gene assigned.
- Xylan (8 backbone units, 2 glcur side chain) <=> in the extracellular space. Xylan (8 backbone units, 2 glcur side chain) exchange, no gene assigned.
- Xylobiose <=> in the extracellular space. Xylobiose exchange, no gene assigned.
- Zinc <=> in the extracellular space. Zinc exchange, no gene assigned.

Genes: JB_bin_30_GM001025, JB_bin_30_GM000744, JB_bin_30_GM001167, JB_bin_30_GM000184, JB_bin_30_GM001064, JB_bin_30_GM000166, JB_bin_30_GM001443, JB_bin_30_GM001149, JB_bin_30_GM001233, JB_bin_30_GM000351, JB_bin_30_GM000861, JB_bin_30_GM000244